L-glutamate degradation V (via hydroxyglutarate) in an organism or community that the file does not name
Subsystem of C_acetobutylicum (DriesClose/Validation-PaRMMoSaHN), a genome-scale metabolic model of an organism or community that the file does not name. It holds 34 reactions and 14 genes.

- H2O + NAD + L-Glutamate <=> H+ + NH3 + NADH + 2-Oxoglutarate in the cytosol. L-Glutamate:NAD+ oxidoreductase (deaminating) (EC 1.4.1.3), encoded by BCPNCO_03940.
- NAD + (S)-2-Hydroxyglutarate <=> H+ + NADH + 2-Oxoglutarate in the cytosol. (S)-alpha-hydroxyglutarate dehydrogenase (EC 1.1.1.399), encoded by BCPNCO_08010 or BCPNCO_13810.
- NAD + 2-Hydroxyglutarate <=> H+ + NADH + 2-Oxoglutarate in the cytosol. rxn11732 (EC 1.1.1.399), encoded by BCPNCO_08010 or BCPNCO_13810.
- NAD + (R)-2-Hydroxyglutarate <=> H+ + NADH + 2-Oxoglutarate in the cytosol. KETOGLUTREDUCT-RXN (EC 1.1.1.399), encoded by BCPNCO_08010 or BCPNCO_13810.
- NAD + (S)-3-Hydroxybutyryl-CoA <=> H+ + NADH + Acetoacetyl-CoA in the cytosol. (S)-3-Hydroxybutanoyl-CoA:NAD+ oxidoreductase (EC 1.1.1.35), encoded by BCPNCO_13885.
- 2 Acetyl-CoA <=> CoA + Acetoacetyl-CoA in the cytosol. Acetyl-CoA:acetyl-CoA C-acetyltransferase (EC 2.3.1.16, 2.3.1.9), encoded by BCPNCO_14705 or BCPNCO_19510.
- Acetate + Acetoacetyl-CoA <=> Acetyl-CoA + Acetoacetate in the cytosol. Acetoacetyl-CoA:acetate CoA-transferase (EC 2.8.3.8), encoded by BCPNCO_19940 and BCPNCO_19945.
- Acetyl-CoA + Butyryl-CoA <=> CoA + 3-Oxohexanoyl-CoA in the cytosol. butanoyl-CoA:acetyl-CoA C-butanoyltransferase (EC 2.3.1.9, 2.3.1.16), encoded by BCPNCO_14705 or BCPNCO_19510.
- NAD + (S)-Hydroxyhexanoyl-CoA <=> H+ + NADH + 3-Oxohexanoyl-CoA in the cytosol. (S)-Hydroxyhexanoyl-CoA:NAD+ oxidoreductase (EC 1.1.1.35), encoded by BCPNCO_13885.
- Acetate + Butyryl-CoA <=> Acetyl-CoA + Butyrate in the cytosol. Butanoyl-CoA:acetate CoA-transferase (EC 2.8.3.8), encoded by BCPNCO_19940 and BCPNCO_19945.
- H+ + Acetyl-CoA + 3-Hydroxy-5-oxohexanoate <=> Acetate + 3-Hydroxy-5-oxohexanoyl-CoA in the cytosol. 3-hydroxy-5-oxohexanoyl-CoA:acetate CoA-transferase (EC 2.8.3.8), encoded by BCPNCO_19940 and BCPNCO_19945.
- Acetate + Acyl-CoA => H+ + Acetyl-CoA + Alkanate in the cytosol. Acyl-CoA:acetate CoA-transferase (EC 2.8.3.8), encoded by BCPNCO_19940 and BCPNCO_19945.
- Acetyl-CoA + Hexanoate <=> Acetate + Hexanoyl-CoA in the cytosol. Acetyl-CoA:hexanoate-CoA transferase (EC 2.8.3.8), encoded by BCPNCO_19940 and BCPNCO_19945.
- (S)-3-Hydroxybutyryl-CoA <=> H2O + Crotonyl-CoA in the cytosol. (S)-3-Hydroxybutanoyl-CoA hydro-lyase (EC 4.2.1.55), encoded by BCPNCO_13905.
- (R)-3-Hydroxybutanoyl-CoA <=> H2O + Crotonyl-CoA in the cytosol. (3R)-3-Hydroxybutanoyl-CoA hydro-lyase (EC 4.2.1.55), encoded by BCPNCO_13905.
- H2O + H+ + Crotonyl-CoA <=> 3-Hydroxybutanoyl-CoA in the cytosol. rxn03874 (EC 4.2.1.55), encoded by BCPNCO_13905.
- 2 NADH + Crotonyl-CoA + 2 Oxidizedferredoxin => 2 NAD + Butyryl-CoA + 2 Reducedferredoxin in the cytosol. Butyryl-CoA dehydrogenase (Etf complex) (EC 1.3.1.109), encoded by (BCPNCO_12975 or BCPNCO_13890) and (BCPNCO_12980 or BCPNCO_13895).
- NAD + (S)-3-Hydroxyhexadecanoyl-CoA <=> H+ + NADH + 3-Oxopalmitoyl-CoA in the cytosol. (S)-3-Hydroxyhexadecanoyl-CoA:NAD+ oxidoreductase (EC 1.1.1.35), encoded by BCPNCO_13885.
- NAD + (S)-3-Hydroxydodecanoyl-CoA <=> H+ + NADH + 3-Oxododecanoyl-CoA in the cytosol. (S)-3-Hydroxydodecanoyl-CoA:NAD+ oxidoreductase (EC 1.1.1.35), encoded by BCPNCO_13885.
- NAD + (S)-Hydroxydecanoyl-CoA <=> H+ + NADH + 3-Oxodecanoyl-CoA in the cytosol. (S)-Hydroxydecanoyl-CoA:NAD+ oxidoreductase (EC 1.1.1.35), encoded by BCPNCO_13885.
- NAD + (S)-Hydroxyoctanoyl-CoA <=> H+ + NADH + 3-Oxooctanoyl-CoA in the cytosol. (S)-Hydroxyoctanoyl-CoA:NAD+ oxidoreductase (EC 1.1.1.35), encoded by BCPNCO_13885.
- NAD + 3alpha,7alpha,24-Trihydroxy-5beta-cholestanoyl-CoA <=> H+ + NADH + 3alpha,7alpha-Dihydroxy-5beta-24-oxocholestanoyl-CoA in the cytosol. 3alpha,7alpha,24-trihydroxy-5beta-cholestanoyl-CoA:NAD+ oxidoreductase (EC 1.1.1.35), encoded by BCPNCO_13885.
- NAD + 3alpha,7alpha,12alpha,24-Tetrahydroxy-5beta-cholestanoyl-CoA <=> H+ + NADH + 3alpha,7alpha,12alpha-Trihydroxy-5beta-24-oxocholestanoyl-CoA in the cytosol. 3alpha,7alpha,12alpha,24-tetrahydroxy-5beta-cholestanoyl-CoA:NAD+ oxidoreductase (EC 1.1.1.35), encoded by BCPNCO_13885.
- NAD + (24R,25R)-3alpha,7alpha,12alpha,24-Tetrahydroxy-5beta-cholestan-26- oyl-CoA <=> H+ + NADH + 3alpha,7alpha,12alpha-Trihydroxy-5beta-24-oxocholestanoyl-CoA in the cytosol. 3alpha,7alpha,12alpha,24-tetrahydroxy-5beta-cholestanoyl-CoA:NAD+ oxidoreductase (EC 1.1.1.35), encoded by BCPNCO_13885.
- NAD + (Hydroxymethylphenyl)succinyl-CoA <=> H+ + NADH + Benzoylsuccinyl-CoA in the cytosol. (3S)-3-Hydroxyacyl-CoA:NAD+ oxidoreductase (EC 1.1.1.35), encoded by BCPNCO_13885.
- H+ + NADH + 3-Oxoadipyl-CoA => NAD + (3S)-3-Hydroxyadipyl-CoA in the cytosol. (S)-3-hydroxyacyl-CoA:NAD+ oxidoreductase (EC 1.1.1.35), encoded by BCPNCO_13885.
- NAD + (S)-3-Hydroxyacyl-CoA <=> H+ + NADH + 3-Oxoacyl-CoA in the cytosol. (3S)-3-Hydroxyacyl-CoA:NAD+ oxidoreductase (EC 1.1.1.35), encoded by BCPNCO_13885.
- H+ + NADH + 3-Oxotetradecanoyl-CoA => NAD + (S)-3-Hydroxytetradecanoyl-CoA in the cytosol. (S)-3-Hydroxytetradecanoyl-CoA:NAD+ oxidoreductase (EC 1.1.1.35), encoded by BCPNCO_13885.
- NAD + 3-Hydroxy-OPC8-CoA <=> H+ + NADH + 3-Oxo-OPC8-CoA in the cytosol. rxn07680 (EC 1.1.1.35), encoded by BCPNCO_13885.
- NAD + 3-Hydroxy-OPC6-CoA <=> H+ + NADH + 3-Oxo-OPC6-CoA in the cytosol. rxn07684 (EC 1.1.1.35), encoded by BCPNCO_13885.
- NAD + 3-Hydroxy-OPC4-CoA <=> H+ + NADH + 3-Oxo-OPC4-CoA in the cytosol. rxn07688 (EC 1.1.1.35), encoded by BCPNCO_13885.
- NAD + 3-Hydroxy-5-methylhex-4-enoyl-CoA <=> H+ + NADH + 5-Methyl-3-oxo-4-hexenoyl-CoA in the cytosol. 3-hydroxy-5-methylhex-4-enoyl-CoA:NAD+ oxidoreductase (EC 1.1.1.35), encoded by BCPNCO_13885.
- NAD + (S)-3-Hydroxyoctadecanoyl-CoA => H+ + NADH + 3-Oxostearoyl-CoA in the cytosol. 3-hydroxyacyl-CoA dehydrogenase (3-oxooctadecanoyl-CoA) (EC 1.1.1.35), encoded by BCPNCO_13885.
- NAD + (2R)-3-hydroxy-2-methylpropanoate <=> H+ + NADH + (2S)-2-methyl-3-oxopropanoate in the cytosol. 3-Hydroxy-2-methylpropanoate:NAD+ oxidoreductase (EC 1.1.1.35), encoded by BCPNCO_13885 or BCPNCO_17085.